Oxidative Phosphorylation in Salinicoccus halodurans
Subsystem of KBase model GCF_001005905.1, a genome-scale metabolic model of Salinicoccus halodurans. It holds 8 reactions and 16 genes.
The model file names no subsystems; reactions are grouped by the subsystem or pathway that their identifiers have in BiGG, VMH, KEGG or MetaCyc, so a group may be only a fragment of its pathway.

1. hydrogenase (ubiquinone-8: 2 protons), EC 1.18.99.1
   2 H+ [cytosol] + H2 [cytosol] + Ubiquinone-8 [cytosol] -> 2 H+ [extracellular space] + Ubiquinol-8 [cytosol]
   Genes: AAT16_RS05100

2. succinate dehyrdogenase
   FADH2 + Ubiquinone-8 -> FAD + H+ + Ubiquinol-8  (cytosol)
   Genes: (AAT16_RS08175 and AAT16_RS08180) or AAT16_RS08185

3. quinone reductase, EC 1.6.5.2, 1.6.5.3
   NADH + H+ + 2-Demethylmenaquinone 8 -> NAD + 2-Demethylmenaquinol 8  (cytosol)
   Genes: AAT16_RS03110 and AAT16_RS03125 and AAT16_RS10815

4. Nitrate reductase (Ubiquinol-8), EC 1.7.99.4
   2 H+ [cytosol] + Nitrate [cytosol] + Ubiquinol-8 [cytosol] -> H2O [cytosol] + 2 H+ [extracellular space] + Nitrite [cytosol] + Ubiquinone-8 [cytosol]
   Genes: AAT16_RS01545 and AAT16_RS01230 and AAT16_RS01550 and AAT16_RS01535 and AAT16_RS01245 and AAT16_RS01235 and AAT16_RS01540

5. Nitrate reductase (Menaquinol-8)
   2 H+ [cytosol] + Nitrate [cytosol] + Menaquinol 8 [cytosol] <-> H2O [cytosol] + 2 H+ [extracellular space] + Nitrite [cytosol] + Menaquinone 8 [cytosol]
   Genes: AAT16_RS01545 and AAT16_RS01230 and AAT16_RS01245 and AAT16_RS01535 and AAT16_RS01235 and AAT16_RS01550 and AAT16_RS01540

6. NADH dehydrogenase (menaquinone-8 & 0 protons), EC 1.6.5.3
   NADH + H+ + Menaquinone 8 -> NAD + Menaquinol 8  (cytosol)
   Genes: AAT16_RS03110 and AAT16_RS03125 and AAT16_RS10815

7. cytochrome oxidase bd (menaquinol-8: 2 protons)
   0.5 O2 [cytosol] + 2 H+ [cytosol] + Menaquinol 8 [cytosol] -> H2O [cytosol] + 2 H+ [extracellular space] + Menaquinone 8 [cytosol]
   Genes: AAT16_RS05100 or AAT16_RS05105 or AAT16_RS08185

8. glycerol-3-phosphate dehydrogenase (menaquinone-8), EC 1.1.99.5
   Glycerol-3-phosphate + Menaquinone 8 -> Glycerone-phosphate + Menaquinol 8  (cytosol)
   Genes: AAT16_RS03350